AGORA 1.03 Delftia acidovorans SPH-1: Nucleotide salvage pathway
Organism: Delftia acidovorans SPH-1
4 reactions and 4 genes.

- Adenine + 5-Phospho-alpha-D-ribose 1-diphosphate => AMP + Diphosphate in the cytosol. Adenine Phosphoribosyltransferase (EC 2.4.2.7, 2.4.2.8), encoded by g.1274.peg.5016.
- Guanine + 5-Phospho-alpha-D-ribose 1-diphosphate => GMP + Diphosphate in the cytosol. Guanine Phosphoribosyltransferase (EC 2.4.2.22, 2.4.2.7, 2.4.2.8), encoded by g.1274.peg.4810.
- Hypoxanthine + 5-Phospho-alpha-D-ribose 1-diphosphate => IMP + Diphosphate in the cytosol. Hypoxanthine Phosphoribosyltransferase (Hypoxanthine) (EC 2.4.2.8), no gene assigned.
- 5-Phospho-alpha-D-ribose 1-diphosphate + uracil => Diphosphate + UMP in the cytosol. uracil phosphoribosyltransferase (EC 2.4.2.9), encoded by (g.1274.peg.271 or g.1274.peg.2150) and g.1274.peg.271.

Genes: g.1274.peg.5016, g.1274.peg.4810, g.1274.peg.271, g.1274.peg.2150